# Metabolic pathways - Nakaseomyces glabratus (part 2 of 7)
KEGG pathway cgr01100
Organism: Nakaseomyces glabratus (Eukaryotes > Fungi > Ascomycetes > Saccharomycetes)
The steps and any description are KEGG's general ones. This genome's genes are matched to them by orthology.

## Lysine biosynthesis, AAA pathway, 2-oxoglutarate => 2-aminoadipate => lysine (module M00030, complete in this genome)
7) L-2-Aminoadipate adenylate <=> alpha-Aminoadipoyl-S-acyl enzyme. L-2-Aminoadipate adenylate + Holo-Lys2 <=> alpha-Aminoadipoyl-S-acyl enzyme + AMP (R04863, EC 1.2.1.95). Catalysed by L-2-aminoadipate reductase: GVI51_K07667.
8) alpha-Aminoadipoyl-S-acyl enzyme <=> L-2-Aminoadipate 6-semialdehyde. alpha-Aminoadipoyl-S-acyl enzyme + NADPH + H+ <=> L-2-Aminoadipate 6-semialdehyde + Holo-Lys2 + NADP+ (R04390, EC 1.2.1.95). Catalysed by L-2-aminoadipate reductase: GVI51_K07667.
9) L-2-Aminoadipate 6-semialdehyde <=> N6-(L-1,3-Dicarboxypropyl)-L-lysine. N6-(L-1,3-Dicarboxypropyl)-L-lysine + NADP+ + H2O <=> L-Glutamate + L-2-Aminoadipate 6-semialdehyde + NADPH + H+ (R02315, EC 1.5.1.10). Catalysed by saccharopine dehydrogenase (NADP+, L-glutamate forming): LYS9 (2886722).
10) N6-(L-1,3-Dicarboxypropyl)-L-lysine <=> L-Lysine. N6-(L-1,3-Dicarboxypropyl)-L-lysine + NAD+ + H2O <=> L-Lysine + 2-Oxoglutarate + NADH + H+ (R00715, EC 1.5.1.7). Catalysed by saccharopine dehydrogenase (NAD+, L-lysine forming): GVI51_F06479 (2887663).

## De novo purine biosynthesis, PRPP + glutamine => IMP (module M00048, complete in this genome)
1) 5-Phospho-alpha-D-ribose 1-diphosphate + L-Glutamine <=> 5-Phosphoribosylamine. 5-Phosphoribosylamine + Diphosphate + L-Glutamate <=> L-Glutamine + 5-Phospho-alpha-D-ribose 1-diphosphate + H2O (R01072, EC 2.4.2.14). Catalysed by amidophosphoribosyltransferase: GVI51_M13695 (2891231).
2) 5-Phosphoribosylamine <=> 5'-Phosphoribosylglycinamide. ATP + 5-Phosphoribosylamine + Glycine <=> ADP + Orthophosphate + 5'-Phosphoribosylglycinamide (R04144, EC 6.3.4.13). Catalysed by phosphoribosylamine--glycine ligase / phosphoribosylformylglycinamidine cyclo-ligase: GVI51_H07799 (2888543).
3) 5'-Phosphoribosylglycinamide <=> 5'-Phosphoribosyl-N-formylglycinamide. 10-Formyltetrahydrofolate + 5'-Phosphoribosylglycinamide <=> Tetrahydrofolate + 5'-Phosphoribosyl-N-formylglycinamide (R04325, EC 2.1.2.2). Catalysed by phosphoribosylglycinamide formyltransferase: GVI51_F02475 (2887708).
4) 5'-Phosphoribosyl-N-formylglycinamide <=> 2-(Formamido)-N1-(5'-phosphoribosyl)acetamidine. ATP + 5'-Phosphoribosyl-N-formylglycinamide + L-Glutamine + H2O <=> ADP + Orthophosphate + 2-(Formamido)-N1-(5'-phosphoribosyl)acetamidine + L-Glutamate (R04463, EC 6.3.5.3). Catalysed by phosphoribosylformylglycinamidine synthase: GVI51_K04345 (2890000).
5) 2-(Formamido)-N1-(5'-phosphoribosyl)acetamidine <=> Aminoimidazole ribotide. ATP + 2-(Formamido)-N1-(5'-phosphoribosyl)acetamidine <=> ADP + Orthophosphate + Aminoimidazole ribotide (R04208, EC 6.3.3.1). Catalysed by phosphoribosylamine--glycine ligase / phosphoribosylformylglycinamidine cyclo-ligase: GVI51_H07799.
6) Aminoimidazole ribotide <=> 5-Carboxyamino-1-(5-phospho-D-ribosyl)imidazole. Reaction R07404. No gene is listed for this step.
7) 5-Carboxyamino-1-(5-phospho-D-ribosyl)imidazole <=> 1-(5-Phospho-D-ribosyl)-5-amino-4-imidazolecarboxylate. Reaction R07405. No gene is listed for this step.
Alternative to steps 6-7: Aminoimidazole ribotide <=> 1-(5-Phospho-D-ribosyl)-5-amino-4-imidazolecarboxylate. 1-(5-Phospho-D-ribosyl)-5-amino-4-imidazolecarboxylate <=> Aminoimidazole ribotide + CO2 (R04209, EC 4.1.1.21). Catalysed by phosphoribosylaminoimidazole carboxylase: ADE2 (2890129).
8) 1-(5-Phospho-D-ribosyl)-5-amino-4-imidazolecarboxylate <=> 1-(5'-Phosphoribosyl)-5-amino-4-(N-succinocarboxamide)-imidazole. ATP + 1-(5-Phospho-D-ribosyl)-5-amino-4-imidazolecarboxylate + L-Aspartate <=> ADP + Orthophosphate + 1-(5'-Phosphoribosyl)-5-amino-4-(N-succinocarboxamide)-imidazole (R04591, EC 6.3.2.6). Catalysed by phosphoribosylaminoimidazole-succinocarboxamide synthase: GVI51_I04191 (2889051).
9) 1-(5'-Phosphoribosyl)-5-amino-4-(N-succinocarboxamide)-imidazole <=> 1-(5'-Phosphoribosyl)-5-amino-4-imidazolecarboxamide. 1-(5'-Phosphoribosyl)-5-amino-4-(N-succinocarboxamide)-imidazole <=> Fumarate + 1-(5'-Phosphoribosyl)-5-amino-4-imidazolecarboxamide (R04559, EC 4.3.2.2). Catalysed by adenylosuccinate lyase: GVI51_B02717 (2886512).
10) 1-(5'-Phosphoribosyl)-5-amino-4-imidazolecarboxamide <=> 1-(5'-Phosphoribosyl)-5-formamido-4-imidazolecarboxamide. 10-Formyltetrahydrofolate + 1-(5'-Phosphoribosyl)-5-amino-4-imidazolecarboxamide <=> Tetrahydrofolate + 1-(5'-Phosphoribosyl)-5-formamido-4-imidazolecarboxamide (R04560, EC 2.1.2.3). Catalysed by phosphoribosylaminoimidazolecarboxamide formyltransferase / IMP cyclohydrolase: GVI51_A03201 (2886330).
11) 1-(5'-Phosphoribosyl)-5-formamido-4-imidazolecarboxamide <=> IMP. IMP + H2O <=> 1-(5'-Phosphoribosyl)-5-formamido-4-imidazolecarboxamide (R01127, EC 3.5.4.10). Catalysed by phosphoribosylaminoimidazolecarboxamide formyltransferase / IMP cyclohydrolase: GVI51_A03201.

## Glycolysis (Embden-Meyerhof pathway), glucose => pyruvate (module M00001, complete in this genome)
1) alpha-D-Glucose <=> alpha-D-Glucose 6-phosphate. ATP + alpha-D-Glucose <=> ADP + alpha-D-Glucose 6-phosphate (R01786, EC 2.7.1.1). Catalysed by hexokinase: GVI51_A04631 (2886356), GVI51_B00583 (2886595), GLK1 (2887872), HXK2 (2888498), GVI51_M00583 (2891598).
2) alpha-D-Glucose 6-phosphate <=> D-Fructose 6-phosphate. Reaction R13199 (PGI1), as in step 9 of module M00004.
3) D-Fructose 6-phosphate <=> D-Fructose 1,6-bisphosphate. ATP + D-Fructose 6-phosphate <=> ADP + D-Fructose 1,6-bisphosphate (R00756, EC 2.7.1.11). Catalysed by 6-phosphofructokinase 1: PFK1 (2887882), GVI51_I05467 (2889342), PFK2 (2891046).
4) D-Fructose 1,6-bisphosphate <=> Glycerone phosphate + D-Glyceraldehyde 3-phosphate (R01068, EC 4.1.2.13). Catalysed by fructose-bisphosphate aldolase, class II: FBA1 (2890854).
5) Glycerone phosphate <=> D-Glyceraldehyde 3-phosphate. D-Glyceraldehyde 3-phosphate <=> Glycerone phosphate (R01015, EC 5.3.1.1). Catalysed by triosephosphate isomerase (TIM): TPI1 (2888881).
6) D-Glyceraldehyde 3-phosphate <=> 3-Phospho-D-glyceroyl phosphate. D-Glyceraldehyde 3-phosphate + Orthophosphate + NAD+ <=> 3-Phospho-D-glyceroyl phosphate + NADH + H+ (R01061, EC 1.2.1.12). Catalysed by glyceraldehyde 3-phosphate dehydrogenase (phosphorylating): TDH3 (2888036), GVI51_J00341 (2889895).
7) 3-Phospho-D-glyceroyl phosphate <=> 3-Phospho-D-glycerate. ATP + 3-Phospho-D-glycerate <=> ADP + 3-Phospho-D-glyceroyl phosphate (R01512, EC 2.7.2.3). Catalysed by phosphoglycerate kinase: PGK1 (2891002).
8) 3-Phospho-D-glycerate <=> 2-Phospho-D-glycerate. 2-Phospho-D-glycerate <=> 3-Phospho-D-glycerate (R01518, EC 5.4.2.11). Catalysed by 2,3-bisphosphoglycerate-dependent phosphoglycerate mutase: GPM1 (2887384), GVI51_K01551 (2890025).
9) 2-Phospho-D-glycerate <=> Phosphoenolpyruvate. 2-Phospho-D-glycerate <=> Phosphoenolpyruvate + H2O (R00658, EC 4.2.1.11). Catalysed by enolase 1/2/3: GVI51_F07821 (2887972), ENO1 (2889384).
10) Phosphoenolpyruvate <=> Pyruvate. ATP + Pyruvate <=> ADP + Phosphoenolpyruvate (R00200, EC 2.7.1.40). Catalysed by pyruvate kinase: GVI51_E05335 (2887537), PYK1 (2891415).

## Methionine biosynthesis, aspartate => homoserine => methionine (module M00017, complete in this genome)
1) L-Aspartate <=> 4-Phospho-L-aspartate. ATP + L-Aspartate <=> ADP + 4-Phospho-L-aspartate (R00480, EC 2.7.2.4). Catalysed by aspartate kinase: HOM3 (2889739).
2) 4-Phospho-L-aspartate <=> L-Aspartate 4-semialdehyde. L-Aspartate 4-semialdehyde + Orthophosphate + NADP+ <=> 4-Phospho-L-aspartate + NADPH + H+ (R02291, EC 1.2.1.11). Catalysed by aspartate-semialdehyde dehydrogenase: HOM2 (2887329).
3) L-Aspartate 4-semialdehyde <=> L-Homoserine. L-Homoserine + NAD+ <=> L-Aspartate 4-semialdehyde + NADH + H+ (R01773, EC 1.1.1.3). Catalysed by homoserine dehydrogenase: HOM6 (2891142). Alternatively: L-Homoserine + NADP+ <=> L-Aspartate 4-semialdehyde + NADPH + H+ (R01775, EC 1.1.1.3). Catalysed by homoserine dehydrogenase: HOM6.
4) L-Homoserine <=> O-Succinyl-L-homoserine. Succinyl-CoA + L-Homoserine <=> CoA + O-Succinyl-L-homoserine (R01777, EC 2.3.1.46). Catalysed by homoserine O-acetyltransferase/O-succinyltransferase: GVI51_J08195 (2889702).
5) O-Succinyl-L-homoserine <=> L-Cystathionine. O-Succinyl-L-homoserine + L-Cysteine <=> L-Cystathionine + Succinate (R03260, EC 2.5.1.48). Catalysed by cystathionine gamma-synthase: GVI51_H03971 (2888540), GVI51_M00451 (2891592).
6) From the product of step 3: L-Homoserine <=> O-Phospho-L-homoserine. ATP + L-Homoserine <=> ADP + O-Phospho-L-homoserine (R01771, EC 2.7.1.39). Catalysed by homoserine kinase: GVI51_J00539 (2889884).
7) O-Phospho-L-homoserine <=> L-Cystathionine. Reaction R13363. No gene is listed for this step.
8) L-Cystathionine <=> L-Homocysteine. L-Cystathionine + H2O <=> L-Homocysteine + Ammonia + Pyruvate (R01286, EC 4.4.1.13). Catalysed by cysteine-S-conjugate beta-lyase: STR3 (2890748).
9) L-Homocysteine <=> L-Methionine. 5-Methyltetrahydropteroyltri-L-glutamate + L-Homocysteine <=> Tetrahydropteroyltri-L-glutamate + L-Methionine (R04405, EC 2.1.1.14). Catalysed by 5-methyltetrahydropteroyltriglutamate--homocysteine methyltransferase: MET6 (2889085).

## Deoxyribonucleotide biosynthesis, ADP/GDP/CDP/UDP => dATP/dGTP/dCTP/dUTP (module M00053, complete in this genome)
1) ADP <=> dADP. dADP + Thioredoxin disulfide + H2O <=> Thioredoxin + ADP (R02017, EC 1.17.4.1). Catalysed by ribonucleoside-diphosphate reductase subunit M1: GVI51_J02959 (2889728); ribonucleoside-diphosphate reductase subunit M2: GVI51_D03377 (2887051), GVI51_G04059 (2888383).
2) dADP <=> dATP. ATP + dADP <=> ADP + dATP (R01137, EC 2.7.4.6). Catalysed by nucleoside-diphosphate kinase: GVI51_M13255 (2891211).
3) New starting compound: GDP <=> dGDP. dGDP + Thioredoxin disulfide + H2O <=> GDP + Thioredoxin (R02019, EC 1.17.4.1). Catalysed by ribonucleoside-diphosphate reductase subunit M1: GVI51_J02959; ribonucleoside-diphosphate reductase subunit M2: GVI51_D03377, GVI51_G04059.
4) dGDP <=> dGTP. ATP + dGDP <=> ADP + dGTP (R01857, EC 2.7.4.6). Catalysed by nucleoside-diphosphate kinase: GVI51_M13255.
5) New starting compound: CDP <=> dCDP. dCDP + Thioredoxin disulfide + H2O <=> Thioredoxin + CDP (R02024, EC 1.17.4.1). Catalysed by ribonucleoside-diphosphate reductase subunit M1: GVI51_J02959; ribonucleoside-diphosphate reductase subunit M2: GVI51_D03377, GVI51_G04059.
6) dCDP <=> dCTP. ATP + dCDP <=> ADP + dCTP (R02326, EC 2.7.4.6). Catalysed by nucleoside-diphosphate kinase: GVI51_M13255.
7) New starting compound: UDP <=> dUDP. dUDP + Thioredoxin disulfide + H2O <=> Thioredoxin + UDP (R02018, EC 1.17.4.1). Catalysed by ribonucleoside-diphosphate reductase subunit M1: GVI51_J02959; ribonucleoside-diphosphate reductase subunit M2: GVI51_D03377, GVI51_G04059.
8) dUDP <=> dUTP. ATP + dUDP <=> ADP + dUTP (R02331, EC 2.7.4.6). Catalysed by nucleoside-diphosphate kinase: GVI51_M13255.

## Methionine salvage pathway (module M00034, complete in this genome)
1) L-Methionine <=> S-Adenosyl-L-methionine. Orthophosphate + Diphosphate + S-Adenosyl-L-methionine <=> ATP + L-Methionine + H2O (R00177, EC 2.5.1.6). Catalysed by S-adenosylmethionine synthetase: SAM1 (2886539), SAM2 (2889707).
2) S-Adenosyl-L-methionine <=> S-Adenosylmethioninamine. S-Adenosyl-L-methionine + H+ <=> S-Adenosylmethioninamine + CO2 (R00178, EC 4.1.1.50). Catalysed by S-adenosylmethionine decarboxylase: SPE2 (2888575).
3) S-Adenosylmethioninamine <=> 5'-Methylthioadenosine. S-Adenosylmethioninamine + Putrescine <=> 5'-Methylthioadenosine + Spermidine (R01920, EC 2.5.1.16). Catalysed by spermidine synthase: SPE3 (2887011).
4) 5'-Methylthioadenosine <=> 5-Methylthio-D-ribose. Reaction R01401. No gene is listed for this step.
5) 5-Methylthio-D-ribose <=> S-Methyl-5-thio-D-ribose 1-phosphate. Reaction R04143. No gene is listed for this step.
Alternative to steps 4-5: 5'-Methylthioadenosine <=> S-Methyl-5-thio-D-ribose 1-phosphate. 5'-Methylthioadenosine + Orthophosphate <=> Adenine + S-Methyl-5-thio-D-ribose 1-phosphate (R01402, EC 2.4.2.28). Catalysed by 5'-methylthioadenosine phosphorylase: MEU1 (2887261).
6) S-Methyl-5-thio-D-ribose 1-phosphate <=> S-Methyl-5-thio-D-ribulose 1-phosphate (R04420, EC 5.3.1.23). Catalysed by methylthioribose-1-phosphate isomerase: MRI1 (2887005).
7) S-Methyl-5-thio-D-ribulose 1-phosphate <=> 2,3-Diketo-5-methylthiopentyl-1-phosphate. S-Methyl-5-thio-D-ribulose 1-phosphate <=> 2,3-Diketo-5-methylthiopentyl-1-phosphate + H2O (R07392, EC 4.2.1.109). Catalysed by methylthioribulose-1-phosphate dehydratase: MDE1 (2891740).
8) 2,3-Diketo-5-methylthiopentyl-1-phosphate <=> 2-Hydroxy-3-keto-5-methylthiopentenyl-1-phosphate. Reaction R07393. No gene is listed for this step.
9) 2-Hydroxy-3-keto-5-methylthiopentenyl-1-phosphate <=> 1,2-Dihydroxy-5-(methylthio)pent-1-en-3-one. Reaction R07394. No gene is listed for this step.
Alternative to steps 8-9: 2,3-Diketo-5-methylthiopentyl-1-phosphate <=> 1,2-Dihydroxy-5-(methylthio)pent-1-en-3-one. 2,3-Diketo-5-methylthiopentyl-1-phosphate + H2O <=> 1,2-Dihydroxy-5-(methylthio)pent-1-en-3-one + Orthophosphate (R07395, EC 3.1.3.77). Catalysed by enolase-phosphatase E1: UTR4 (2890920).
10) 1,2-Dihydroxy-5-(methylthio)pent-1-en-3-one <=> 4-Methylthio-2-oxobutanoic acid. 1,2-Dihydroxy-5-(methylthio)pent-1-en-3-one + Oxygen <=> 4-Methylthio-2-oxobutanoic acid + Formate (R07364, EC 1.13.11.54). Catalysed by 1,2-dihydroxy-3-keto-5-methylthiopentene dioxygenase: ADI1 (2890285).
11) 4-Methylthio-2-oxobutanoic acid => L-Methionine. Reaction R07396 or R12507. No gene is listed for this step.

## Gluconeogenesis, oxaloacetate => fructose-6P (module M00003, complete in this genome)
1) Oxaloacetate <=> Phosphoenolpyruvate. ATP + Oxaloacetate <=> ADP + Phosphoenolpyruvate + CO2 (R00341, EC 4.1.1.49). Catalysed by phosphoenolpyruvate carboxykinase (ATP): GVI51_H06501 (2888554).
2) Phosphoenolpyruvate <=> 2-Phospho-D-glycerate. Reaction R00658 (GVI51_F07821, ENO1), as in step 9 of module M00001.
3) 2-Phospho-D-glycerate <=> 3-Phospho-D-glycerate. Reaction R01518 (GPM1, GVI51_K01551), as in step 8 of module M00001.
4) 3-Phospho-D-glycerate <=> 3-Phospho-D-glyceroyl phosphate. Reaction R01512 (PGK1), as in step 7 of module M00001.
5) 3-Phospho-D-glyceroyl phosphate <=> D-Glyceraldehyde 3-phosphate. Reaction R01061 (TDH3, GVI51_J00341), as in step 6 of module M00001.
6) D-Glyceraldehyde 3-phosphate <=> Glycerone phosphate. Reaction R01015 (TPI1), as in step 5 of module M00001.
7) Glycerone phosphate + D-Glyceraldehyde 3-phosphate <=> D-Fructose 1,6-bisphosphate. Reaction R01068 (FBA1), as in step 4 of module M00001.
8) D-Fructose 1,6-bisphosphate <=> D-Fructose 6-phosphate. D-Fructose 1,6-bisphosphate + H2O <=> D-Fructose 6-phosphate + Orthophosphate (R00762, EC 3.1.3.11). Catalysed by fructose-1,6-bisphosphatase I: GVI51_H04785 (2888566), GVI51_I03751 (2889097).

## Heme biosynthesis, animals and fungi, glycine => heme (module M00868, complete in this genome)
1) Glycine <=> 5-Aminolevulinate. Succinyl-CoA + Glycine <=> 5-Aminolevulinate + CoA + CO2 (R00830, EC 2.3.1.37). Catalysed by 5-aminolevulinate synthase: HEM1 (2886690).
2) 5-Aminolevulinate <=> Porphobilinogen. 2 5-Aminolevulinate <=> Porphobilinogen + 2 H2O (R00036, EC 4.2.1.24). Catalysed by porphobilinogen synthase: HEM2 (2887248).
3) Porphobilinogen <=> Hydroxymethylbilane. 4 Porphobilinogen + H2O <=> Hydroxymethylbilane + 4 Ammonia (R00084, EC 2.5.1.61). Catalysed by hydroxymethylbilane synthase: GVI51_J09515 (2889718).
4) Hydroxymethylbilane <=> Uroporphyrinogen III. Hydroxymethylbilane <=> Uroporphyrinogen III + H2O (R03165, EC 4.2.1.75). Catalysed by uroporphyrinogen-III synthase: GVI51_L10945 (2891021).
5) Uroporphyrinogen III <=> Coproporphyrinogen III. Uroporphyrinogen III <=> Coproporphyrinogen III + 4 CO2 (R03197, EC 4.1.1.37). Catalysed by uroporphyrinogen decarboxylase: GVI51_H08261 (2888787).
6) Coproporphyrinogen III <=> Protoporphyrinogen IX. Coproporphyrinogen III + Oxygen <=> Protoporphyrinogen IX + 2 CO2 + 2 H2O (R03220, EC 1.3.3.3). Catalysed by coproporphyrinogen III oxidase: GVI51_K11935 (2889969).
7) Protoporphyrinogen IX <=> Protoporphyrin. Protoporphyrinogen IX + 3 Oxygen <=> Protoporphyrin + 3 Hydrogen peroxide (R03222, EC 1.3.3.4). Catalysed by protoporphyrinogen/coproporphyrinogen III oxidase: GVI51_H09405 (2888612).
8) Protoporphyrin <=> Heme. Protoporphyrin + Fe2+ <=> Heme + 2 H+ (R00310, EC 4.98.1.1). Catalysed by protoporphyrin/coproporphyrin ferrochelatase: HEM15 (2890648).

## Riboflavin biosynthesis, fungi, GTP => riboflavin/FMN/FAD (module M00911, complete in this genome)
1) GTP <=> 2,5-Diamino-6-(5-phospho-D-ribosylamino)pyrimidin-4(3H)-one. GTP + 4 H2O <=> Formate + 2,5-Diamino-6-(5-phospho-D-ribosylamino)pyrimidin-4(3H)-one + 2 Orthophosphate (R00425, EC 3.5.4.25). Catalysed by GTP cyclohydrolase II: GVI51_F03905 (2887883).
2) 2,5-Diamino-6-(5-phospho-D-ribosylamino)pyrimidin-4(3H)-one => 2,5-Diamino-6-(5-phospho-D-ribitylamino)pyrimidin-4(3H)-one. 2,5-Diamino-6-(5-phospho-D-ribosylamino)pyrimidin-4(3H)-one + NADH + H+ <=> 2,5-Diamino-6-(5-phospho-D-ribitylamino)pyrimidin-4(3H)-one + NAD+ (R09375, EC 1.1.1.302). Catalysed by 2,5-diamino-6-(ribosylamino)-4(3H)-pyrimidinone 5'-phosphate reductase: RIB7 (2887749). Alternatively: 2,5-Diamino-6-(5-phospho-D-ribosylamino)pyrimidin-4(3H)-one + NADPH + H+ <=> 2,5-Diamino-6-(5-phospho-D-ribitylamino)pyrimidin-4(3H)-one + NADP+ (R09376, EC 1.1.1.302). Catalysed by 2,5-diamino-6-(ribosylamino)-4(3H)-pyrimidinone 5'-phosphate reductase: RIB7.
3) 2,5-Diamino-6-(5-phospho-D-ribitylamino)pyrimidin-4(3H)-one <=> 5-Amino-6-(5'-phospho-D-ribitylamino)uracil. 2,5-Diamino-6-(5-phospho-D-ribitylamino)pyrimidin-4(3H)-one + H2O <=> 5-Amino-6-(5'-phospho-D-ribitylamino)uracil + Ammonia (R09377). Catalysed by tRNA pseudouridine32 synthase / 2,5-diamino-6-(5-phospho-D-ribitylamino)-pyrimidin-4(3H)-one deaminase: GVI51_C05049 (2886839), GVI51_K01331 (2890059).
4) 5-Amino-6-(5'-phospho-D-ribitylamino)uracil <=> 5-Amino-6-(1-D-ribitylamino)uracil. Reaction R07280. No gene is listed for this step.
5) New starting compound: D-Ribulose 5-phosphate <=> L-3,4-Dihydroxybutan-2-one 4-phosphate. D-Ribulose 5-phosphate <=> L-3,4-Dihydroxybutan-2-one 4-phosphate + Formate (R07281, EC 4.1.99.12). Catalysed by 3,4-dihydroxy 2-butanone 4-phosphate synthase: GVI51_I07381 (2888976).
6) 5-Amino-6-(1-D-ribitylamino)uracil + L-3,4-Dihydroxybutan-2-one 4-phosphate <=> 6,7-Dimethyl-8-(D-ribityl)lumazine. 5-Amino-6-(1-D-ribitylamino)uracil + L-3,4-Dihydroxybutan-2-one 4-phosphate <=> 6,7-Dimethyl-8-(D-ribityl)lumazine + 2 H2O + Orthophosphate (R04457, EC 2.5.1.78). Catalysed by 6,7-dimethyl-8-ribityllumazine synthase: RIB4 (2886523).
7) 6,7-Dimethyl-8-(D-ribityl)lumazine <=> Riboflavin. 2 6,7-Dimethyl-8-(D-ribityl)lumazine <=> Riboflavin + 5-Amino-6-(1-D-ribitylamino)uracil (R00066, EC 2.5.1.9). Catalysed by riboflavin synthase: GVI51_D05269 (2887156).
8) Riboflavin <=> FMN. ATP + Riboflavin <=> ADP + FMN (R00549, EC 2.7.1.26). Catalysed by riboflavin kinase: GVI51_K10857 (2890083).
9) FMN <=> FAD. ATP + FMN <=> Diphosphate + FAD (R00161, EC 2.7.7.2). Catalysed by FAD synthetase: FMNAT (2890055).

## Shikimate pathway, phosphoenolpyruvate + erythrose-4P => chorismate (module M00022, complete in this genome)
1) Phosphoenolpyruvate + D-Erythrose 4-phosphate <=> 2-Dehydro-3-deoxy-D-arabino-heptonate 7-phosphate. Phosphoenolpyruvate + D-Erythrose 4-phosphate + H2O <=> 2-Dehydro-3-deoxy-D-arabino-heptonate 7-phosphate + Orthophosphate (R01826, EC 2.5.1.54). Catalysed by 3-deoxy-7-phosphoheptulonate synthase: GVI51_C01331 (2886947), ARO3 (2888486).
2) 2-Dehydro-3-deoxy-D-arabino-heptonate 7-phosphate <=> 3-Dehydroquinate. 2-Dehydro-3-deoxy-D-arabino-heptonate 7-phosphate <=> 3-Dehydroquinate + Orthophosphate (R03083, EC 4.2.3.4). Catalysed by pentafunctional AROM polypeptide: GVI51_M11451 (2891409).
3) 3-Dehydroquinate <=> 3-Dehydroshikimate. 3-Dehydroquinate <=> 3-Dehydroshikimate + H2O (R03084, EC 4.2.1.10). Catalysed by pentafunctional AROM polypeptide: GVI51_M11451.
4) 3-Dehydroshikimate <=> Shikimate. Shikimate + NADP+ <=> 3-Dehydroshikimate + NADPH + H+ (R02413, EC 1.1.1.25). Catalysed by pentafunctional AROM polypeptide: GVI51_M11451.
5) Shikimate <=> Shikimate 3-phosphate. ATP + Shikimate <=> ADP + Shikimate 3-phosphate (R02412, EC 2.7.1.71). Catalysed by pentafunctional AROM polypeptide: GVI51_M11451.
6) Shikimate 3-phosphate <=> 5-O-(1-Carboxyvinyl)-3-phosphoshikimate. Phosphoenolpyruvate + Shikimate 3-phosphate <=> Orthophosphate + 5-O-(1-Carboxyvinyl)-3-phosphoshikimate (R03460, EC 2.5.1.19). Catalysed by pentafunctional AROM polypeptide: GVI51_M11451.
7) 5-O-(1-Carboxyvinyl)-3-phosphoshikimate <=> Chorismate. 5-O-(1-Carboxyvinyl)-3-phosphoshikimate <=> Chorismate + Orthophosphate (R01714, EC 4.2.3.5). Catalysed by chorismate synthase: GVI51_E04741 (2887374).

## Ubiquinone biosynthesis, eukaryotes, 4-hydroxybenzoate + polyprenyl-PP => ubiquinone (module M00128, complete in this genome)
1) 4-Hydroxybenzoate + all-trans-Polyprenyl diphosphate <=> 4-Hydroxy-3-polyprenylbenzoate. all-trans-Polyprenyl diphosphate + 4-Hydroxybenzoate <=> 4-Hydroxy-3-polyprenylbenzoate + Diphosphate (R05000, EC 2.5.1.39). Catalysed by 4-hydroxybenzoate polyprenyltransferase: GVI51_C03443 (2886755).
2) 4-Hydroxy-3-polyprenylbenzoate <=> 3,4-Dihydroxy-5-polyprenylbenzoate. 4-Hydroxy-3-polyprenylbenzoate + 2 Reduced [2Fe-2S] ferredoxin + Oxygen + 2 H+ <=> 3,4-Dihydroxy-5-polyprenylbenzoate + 2 Oxidized [2Fe-2S] ferredoxin + H2O (R08770, EC 1.14.15.45). Catalysed by 4-hydroxy-3-polyprenylbenzoate 5-hydroxylase / 2-methoxy-6-polyprenylphenol 4-hydroxylase: GVI51_F07799 (2887765).
3) 3,4-Dihydroxy-5-polyprenylbenzoate <=> 3-Methoxy-4-hydroxy-5-polyprenylbenzoate. 3,4-Dihydroxy-5-polyprenylbenzoate + S-Adenosyl-L-methionine <=> 3-Methoxy-4-hydroxy-5-polyprenylbenzoate + S-Adenosyl-L-homocysteine (R08771, EC 2.1.1.114). Catalysed by polyprenyldihydroxybenzoate methyltransferase / 3-demethylubiquinol 3-O-methyltransferase: GVI51_I07425 (2888978).
4) 3-Methoxy-4-hydroxy-5-polyprenylbenzoate <=> 2-Polyprenyl-6-methoxyphenol. 3-Methoxy-4-hydroxy-5-polyprenylbenzoate <=> 2-Polyprenyl-6-methoxyphenol + CO2 (R08772, EC 4.1.1.130). Catalysed by 4-hydroxy-3-methoxy-5-polyprenylbenzoate decarboxylase: GVI51_F05049 (2887684).
5) 2-Polyprenyl-6-methoxyphenol <=> 2-Methoxy-6-all-trans-polyprenyl-1,4-benzoquinol. 2-Polyprenyl-6-methoxyphenol + 2 Reduced [2Fe-2S] ferredoxin + Oxygen + 2 H+ <=> 2-Methoxy-6-all-trans-polyprenyl-1,4-benzoquinol + 2 Oxidized [2Fe-2S] ferredoxin + H2O (R13426, EC 1.14.15.46). Catalysed by 4-hydroxy-3-polyprenylbenzoate 5-hydroxylase / 2-methoxy-6-polyprenylphenol 4-hydroxylase: GVI51_F07799.
6) 2-Methoxy-6-all-trans-polyprenyl-1,4-benzoquinol <=> 5-Methoxy-2-methyl-3-(all-trans-polyprenyl)benzene-1,4-diol. S-Adenosyl-L-methionine + 2-Methoxy-6-all-trans-polyprenyl-1,4-benzoquinol <=> S-Adenosyl-L-homocysteine + 5-Methoxy-2-methyl-3-(all-trans-polyprenyl)benzene-1,4-diol (R09737, EC 2.1.1.201). Catalysed by 2-methoxy-6-polyprenyl-1,4-benzoquinol methylase: GVI51_J06567 (2889552).
7) 5-Methoxy-2-methyl-3-(all-trans-polyprenyl)benzene-1,4-diol => 2-Polyprenyl-3-methyl-6-methoxy-1,4-benzoquinone. Reaction R13456. No gene is listed for this step.
8) 2-Polyprenyl-3-methyl-6-methoxy-1,4-benzoquinone <=> 2-Polyprenyl-3-methyl-5-hydroxy-6-methoxy-1,4-benzoquinone. 2-Polyprenyl-3-methyl-6-methoxy-1,4-benzoquinone + NADH + Oxygen <=> 2-Polyprenyl-3-methyl-5-hydroxy-6-methoxy-1,4-benzoquinone + NAD+ + H2O (R13408, EC 1.14.13.253). Catalysed by 3-demethoxyubiquinone 3-hydroxylase (NADH): GVI51_K10109 (2890116).
9) 2-Polyprenyl-3-methyl-5-hydroxy-6-methoxy-1,4-benzoquinone <=> Ubiquinone. 2-Polyprenyl-3-methyl-5-hydroxy-6-methoxy-1,4-benzoquinone + S-Adenosyl-L-methionine <=> Ubiquinone + S-Adenosyl-L-homocysteine (R08781, EC 2.1.1.64). Catalysed by polyprenyldihydroxybenzoate methyltransferase / 3-demethylubiquinol 3-O-methyltransferase: GVI51_I07425.

## C5 isoprenoid biosynthesis, mevalonate pathway (module M00095, complete in this genome)
1) Acetyl-CoA <=> Acetoacetyl-CoA. 2 Acetyl-CoA <=> CoA + Acetoacetyl-CoA (R00238, EC 2.3.1.16, 2.3.1.9). Catalysed by acetyl-CoA C-acetyltransferase: GVI51_L12309 (2890696); acetyl-CoA acyltransferase 1: GVI51_H06677 (2888768).
2) Acetoacetyl-CoA + Acetyl-CoA <=> (S)-3-Hydroxy-3-methylglutaryl-CoA. (S)-3-Hydroxy-3-methylglutaryl-CoA + CoA <=> Acetyl-CoA + H2O + Acetoacetyl-CoA (R01978, EC 2.3.3.10). Catalysed by hydroxymethylglutaryl-CoA synthase: ERG13 (2888529).
3) (S)-3-Hydroxy-3-methylglutaryl-CoA <=> (R)-Mevalonate. (R)-Mevalonate + CoA + 2 NADP+ <=> (S)-3-Hydroxy-3-methylglutaryl-CoA + 2 NADPH + 2 H+ (R02082, EC 1.1.1.34). Catalysed by hydroxymethylglutaryl-CoA reductase (NADPH): GVI51_L11451 (2890968).
4) (R)-Mevalonate <=> (R)-5-Phosphomevalonate. ATP + (R)-Mevalonate <=> ADP + (R)-5-Phosphomevalonate (R02245, EC 2.7.1.36). Catalysed by mevalonate kinase: GVI51_F03553 (2887740).
5) (R)-5-Phosphomevalonate <=> (R)-5-Diphosphomevalonate. ATP + (R)-5-Phosphomevalonate <=> ADP + (R)-5-Diphosphomevalonate (R03245, EC 2.7.4.2). Catalysed by phosphomevalonate kinase: ERG8 (2887874).
6) (R)-5-Diphosphomevalonate <=> Isopentenyl diphosphate. ATP + (R)-5-Diphosphomevalonate <=> ADP + Orthophosphate + Isopentenyl diphosphate + CO2 (R01121, EC 4.1.1.33). Catalysed by diphosphomevalonate decarboxylase: GVI51_C03421 (2886751).
7) Isopentenyl diphosphate <=> Dimethylallyl diphosphate (R01123, EC 5.3.3.2). Catalysed by isopentenyl-diphosphate Delta-isomerase: GVI51_J06809 (2889626).

## Tryptophan biosynthesis, chorismate => tryptophan (module M00023, complete in this genome)
1) Chorismate <=> Anthranilate. Chorismate + Ammonia <=> Anthranilate + Pyruvate + H2O (R00985, EC 4.1.3.27). Catalysed by anthranilate synthase / indole-3-glycerol phosphate synthase: GVI51_F00121 (2887965); anthranilate synthase component I: TRP2 (2889086). Alternatively: Chorismate + L-Glutamine <=> Anthranilate + Pyruvate + L-Glutamate (R00986, EC 4.1.3.27). Catalysed by anthranilate synthase / indole-3-glycerol phosphate synthase: GVI51_F00121; anthranilate synthase component I: TRP2.
2) Anthranilate <=> N-(5-Phospho-D-ribosyl)anthranilate. N-(5-Phospho-D-ribosyl)anthranilate + Diphosphate <=> Anthranilate + 5-Phospho-alpha-D-ribose 1-diphosphate (R01073, EC 2.4.2.18). Catalysed by anthranilate phosphoribosyltransferase: GVI51_A02343 (2886366).
3) N-(5-Phospho-D-ribosyl)anthranilate <=> 1-(2-Carboxyphenylamino)-1-deoxy-D-ribulose 5-phosphate (R03509, EC 5.3.1.24). Catalysed by phosphoribosylanthranilate isomerase: TRP1 (2886909).
4) 1-(2-Carboxyphenylamino)-1-deoxy-D-ribulose 5-phosphate <=> Indoleglycerol phosphate. 1-(2-Carboxyphenylamino)-1-deoxy-D-ribulose 5-phosphate <=> Indoleglycerol phosphate + CO2 + H2O (R03508, EC 4.1.1.48). Catalysed by anthranilate synthase / indole-3-glycerol phosphate synthase: GVI51_F00121.
5) Indoleglycerol phosphate <=> L-Tryptophan. L-Serine + Indoleglycerol phosphate <=> L-Tryptophan + D-Glyceraldehyde 3-phosphate + H2O (R02722, EC 4.2.1.20). Catalysed by tryptophan synthase: TRP5 (2886466).

## De novo pyrimidine biosynthesis, glutamine (+ PRPP) => UMP (module M00051, complete in this genome)
1) L-Glutamine <=> Carbamoyl phosphate. 2 ATP + L-Glutamine + HCO3- + H2O <=> 2 ADP + Orthophosphate + L-Glutamate + Carbamoyl phosphate (R00575, EC 6.3.5.5). Catalysed by carbamoyl-phosphate synthase large subunit: GVI51_C04653 (2886783); carbamoyl-phosphate synthase small subunit: GVI51_I09449 (2888937); carbamoyl-phosphate synthase / aspartate carbamoyltransferase: GVI51_L05555 (2890801).
2) Carbamoyl phosphate <=> N-Carbamoyl-L-aspartate. Carbamoyl phosphate + L-Aspartate <=> Orthophosphate + N-Carbamoyl-L-aspartate (R01397, EC 2.1.3.2). Catalysed by carbamoyl-phosphate synthase / aspartate carbamoyltransferase: GVI51_L05555.
3) N-Carbamoyl-L-aspartate <=> (S)-Dihydroorotate. (S)-Dihydroorotate + H2O <=> N-Carbamoyl-L-aspartate (R01993, EC 3.5.2.3). Catalysed by dihydroorotase: GVI51_J04433 (2889447).
4) (S)-Dihydroorotate <=> Orotate. (S)-Dihydroorotate + Quinone <=> Orotate + Hydroquinone (R01868, EC 1.3.5.2). Catalysed by dihydroorotate dehydrogenase: GVI51_M12837 (2891454).
5) Orotate + 5-Phospho-alpha-D-ribose 1-diphosphate <=> Orotidine 5'-phosphate. Orotidine 5'-phosphate + Diphosphate <=> Orotate + 5-Phospho-alpha-D-ribose 1-diphosphate (R01870, EC 2.4.2.10). Catalysed by orotate phosphoribosyltransferase: URA5 (2889546).
6) Orotidine 5'-phosphate <=> UMP. Orotidine 5'-phosphate <=> UMP + CO2 (R00965, EC 4.1.1.23). Catalysed by orotidine-5'-phosphate decarboxylase: URA3 (2889164).

## Glyoxylate cycle (module M00012, complete in this genome)
1) Acetyl-CoA + Oxaloacetate <=> Citrate. Reaction R00351 (GVI51_B03575, GVI51_H03795, GVI51_L09031), as in step 1 of module M00009.
2) Citrate <=> cis-Aconitate. Reaction R01325 (ACO1), as in step 2 of module M00009.
3) cis-Aconitate <=> Isocitrate. Reaction R01900 (ACO1), as in step 2 of module M00009.
4) Isocitrate <=> Glyoxylate. Isocitrate <=> Succinate + Glyoxylate (R00479, EC 4.1.3.1). Catalysed by isocitrate/methylisocitrate lyase: GVI51_J02871 (2889724), GVI51_L09229 (2891124).
5) Acetyl-CoA + Glyoxylate <=> (S)-Malate. (S)-Malate + CoA <=> Acetyl-CoA + H2O + Glyoxylate (R00472, EC 2.3.3.9). Catalysed by malate synthase: GVI51_L03795 (2890761).
6) (S)-Malate <=> Oxaloacetate. Reaction R00342 (GVI51_E01485, MDH1, GVI51_L06677), as in step 10 of module M00009.

## Pyrimidine deoxyribonucleotide biosynthesis, UDP => dTTP (module M00938, complete in this genome)
1) UDP <=> dUDP. Reaction R02018 (GVI51_J02959, GVI51_D03377, GVI51_G04059), as in step 7 of module M00053.
2) dUDP <=> dUTP. Reaction R02331 (GVI51_M13255), as in step 8 of module M00053.
3) dUTP <=> dUMP. dUTP + H2O <=> dUMP + Diphosphate (R02100, EC 3.6.1.23). Catalysed by dUTP diphosphatase: GVI51_L09559 (2891138).
4) dUMP <=> dTMP. dUMP + 5,10-Methylenetetrahydrofolate <=> Dihydrofolate + dTMP (R02101, EC 2.1.1.45). Catalysed by thymidylate synthase: CDC21 (2890487).
5) dTMP <=> dTDP. ATP + dTMP <=> ADP + dTDP (R02094, EC 2.7.4.9). Catalysed by dTMP kinase: GVI51_H01683 (2888492).
6) dTDP <=> dTTP. ATP + dTDP <=> ADP + dTTP (R02093, EC 2.7.4.6). Catalysed by nucleoside-diphosphate kinase: GVI51_M13255.

## Ornithine biosynthesis, glutamate => ornithine (module M00028, complete in this genome)
1) L-Glutamate <=> N-Acetyl-L-glutamate. Acetyl-CoA + L-Glutamate <=> CoA + N-Acetyl-L-glutamate (R00259, EC 2.3.1.1). Catalysed by amino-acid N-acetyltransferase: GVI51_H02651 (2888569); glutamate N-acetyltransferase / amino-acid N-acetyltransferase: GVI51_F06083 (2887807).
2) N-Acetyl-L-glutamate <=> N-Acetyl-L-glutamate 5-phosphate. ATP + N-Acetyl-L-glutamate <=> ADP + N-Acetyl-L-glutamate 5-phosphate (R02649, EC 2.7.2.8). Catalysed by N-acetyl-gamma-glutamyl-phosphate reductase / acetylglutamate kinase: GVI51_J02937 (2889727).
3) N-Acetyl-L-glutamate 5-phosphate <=> N-Acetyl-L-glutamate 5-semialdehyde. N-Acetyl-L-glutamate 5-semialdehyde + Orthophosphate + NADP+ <=> N-Acetyl-L-glutamate 5-phosphate + NADPH + H+ (R03443, EC 1.2.1.38). Catalysed by N-acetyl-gamma-glutamyl-phosphate reductase / acetylglutamate kinase: GVI51_J02937.
4) N-Acetyl-L-glutamate 5-semialdehyde <=> N-Acetylornithine. N-Acetylornithine + 2-Oxoglutarate <=> N-Acetyl-L-glutamate 5-semialdehyde + L-Glutamate (R02283, EC 2.6.1.11). Catalysed by acetylornithine aminotransferase: ARG8 (2886668).
5) N-Acetylornithine <=> L-Ornithine. N-Acetylornithine + L-Glutamate <=> L-Ornithine + N-Acetyl-L-glutamate (R02282, EC 2.3.1.35). Catalysed by glutamate N-acetyltransferase / amino-acid N-acetyltransferase: GVI51_F06083.

## Guanine ribonucleotide biosynthesis, IMP => GDP,GTP (module M00050, complete in this genome)
1) IMP <=> Xanthosine 5'-phosphate. IMP + NAD+ + H2O <=> Xanthosine 5'-phosphate + NADH + H+ (R01130, EC 1.1.1.205). Catalysed by IMP dehydrogenase: GVI51_K10593 (2890108).
2) Xanthosine 5'-phosphate <=> GMP. ATP + Xanthosine 5'-phosphate + Ammonia <=> AMP + Diphosphate + GMP (R01230, EC 6.3.5.2). Catalysed by GMP synthase (glutamine-hydrolysing): GVI51_F03619 (2887636). Alternatively: ATP + Xanthosine 5'-phosphate + L-Glutamine + H2O <=> AMP + Diphosphate + GMP + L-Glutamate (R01231, EC 6.3.5.2). Catalysed by GMP synthase (glutamine-hydrolysing): GVI51_F03619.
